28445.10 (emmamglass/ProbioticsAndWomensHealth): Valine, leucine and isoleucine biosynthesis
Organism: Mycobacterium intermedium
18 reactions and 18 genes.
The model file names no subsystems; reactions are grouped by the subsystem or pathway that their identifiers have in BiGG, VMH, KEGG or MetaCyc, so a group may be only a fragment of its pathway.
Gene identifiers with a prefix, such as mfj:MFLOJ_17190, appear to be sequence matches in KEGG and can belong to other species.

reaction | equation | compartment | EC | gene rule | PMID
Isopropylmalate Isomerase | 3-Isopropylmalate <-> 2-Isopropylmaleate + H2O | cytosol | 4.2.1.33 | mfj:MFLOJ_17190 or mmi:MMAR_1726 | -
Isopropylmalate Isomerase | 2-Isopropylmalate <-> H2O + 2-Isopropylmaleate | cytosol | 4.2.1.33 | mfj:MFLOJ_17190 or mmi:MMAR_1726 | -
(R)-2-Methylmalate Hydro-Lyase | D-Citramalate <-> H2O + Citraconate | cytosol | 4.2.1.35 | mfj:MFLOJ_17190 or mmi:MMAR_1726 | -
2-methylmaleate hydratase | Citraconate + H2O <-> D-erythro-3-Methylmalate | cytosol | - | mfj:MFLOJ_17190 or mmi:MMAR_1726 | -
(2R,3S)-3-methylmalate:NAD+ oxidoreductase | NAD + D-erythro-3-Methylmalate -> NADH + CO2 + 2-Oxobutyrate | cytosol | 1.1.1.85 | mtu:Rv2995c | -
Acetolactate Synthase | Pyruvate + H+ + 2-Oxobutyrate <-> CO2 + 2-Aceto-2-hydroxybutanoate | cytosol | 2.2.1.6 | mmae:MMARE11_48070 or mpa:MAP_1533 or mli:MULP_01626 or mfj:MFLOJ_30780 or mfj:MFLOJ_06510 or mkn:MKAN_19875 or mkn:MKAN_23530 or msa:Mycsm_04004 or mkn:MKAN_23525 | -
(S)-2-Aceto-2-hydroxybutanoate:NADP+ oxidoreductase (isomerizing) | 2-Aceto-2-hydroxybutanoate <-> (R)-3-Hydroxy-3-methyl-2-oxopentanoate | cytosol | 1.1.1.86, 5.4.99.3 | mkn:MKAN_23535 | -
(R)-2,3-Dihydroxy-3-methylpentanoate:NADP+ oxidoreductase | 2,3-Dihydroxy-3-methylvalerate + NADP <-> NADPH + H+ + (R)-3-Hydroxy-3-methyl-2-oxopentanoate | cytosol | 1.1.1.86 | mkn:MKAN_23535 | -
(S)-2-acetolactate pyruvate-lyase (carboxylating) | 2 Pyruvate + H+ -> CO2 + (2S)-2-hydroxy-2-methyl-3-oxobutanoate | cytosol | 2.2.1.6, 4.1.3.18 | mmae:MMARE11_48070 or mpa:MAP_1533 or mli:MULP_01626 or mfj:MFLOJ_30780 or mfj:MFLOJ_06510 or mkn:MKAN_19875 or mkn:MKAN_23530 or msa:Mycsm_04004 or mkn:MKAN_23525 | -
(R)-2,3-Dihydroxy-3-methylbutanoate:NADP+ oxidoreductase (isomerizing) | NADPH + H+ + (2S)-2-hydroxy-2-methyl-3-oxobutanoate <-> (2R)-2,3-dihydroxy-3-methylbutanoate + NADP | cytosol | 1.1.1.86 | mkn:MKAN_23535 | -
(R)-2,3-Dihydroxy-3-methylbutanoate hydro-lyase | (2R)-2,3-dihydroxy-3-methylbutanoate -> H2O + 3-Methyl-2-oxobutanoate | cytosol | 4.2.1.9 | mpa:MAP_3631c | -
Valine--Pyruvate Aminotransferase | Pyruvate + L-Valine <-> L-Alanine + 3-Methyl-2-oxobutanoate | cytosol | 2.6.1.66 | mfj:MFLOJ_29570 | -
2-Isopropylmalate Synthase | H2O + Acetyl-CoA + 3-Methyl-2-oxobutanoate -> CoA + H+ + 2-Isopropylmalate | cytosol | 2.3.3.13, 4.1.3.12 | mmae:MMARE11_50480 or rop:ROP_52150 | -
(S)-2-Acetolactate methylmutase | (2S)-2-hydroxy-2-methyl-3-oxobutanoate <-> 2-Oxo-3-hydroxyisovalerate | cytosol | 1.1.1.86, 5.4.99.3 | mkn:MKAN_23535 | -
(R)-2,3-Dihydroxy-3-methylbutanoate:NADP+ oxidoreductase | NADP + 2,3-Dihydroxy-isovalerate <-> NADPH + H+ + 2-Oxo-3-hydroxyisovalerate | cytosol | 1.1.1.86 | mkn:MKAN_23535 | -
(2R,3S)-3-isopropylmalate:NAD+ oxidoreductase | NAD + 3-Isopropylmalate <-> 2-isopropyl-3-oxosuccinate + NADH + H+ | cytosol | 1.1.1.85 | mtu:Rv2995c | -
Dihydroxy-Acid Dehydratase | 2,3-Dihydroxy-3-methylvalerate -> H2O + 3MOP | cytosol | 4.2.1.9 | mpa:MAP_3631c | -
L-Isoleucine:NAD+ oxidoreductase(deaminating) | L-Isoleucine + H2O + NAD <-> 3MOP + NADH + NH3 + H+ | cytosol | 1.4.1.9 | aez:C3E78_16845 | -

Genes: mfj:MFLOJ_17190, mmi:MMAR_1726, mmae:MMARE11_48070, mpa:MAP_1533, mli:MULP_01626, mfj:MFLOJ_30780, mfj:MFLOJ_06510, mkn:MKAN_19875, mkn:MKAN_23530, msa:Mycsm_04004, mkn:MKAN_23525, mtu:Rv2995c, mkn:MKAN_23535, mpa:MAP_3631c, mfj:MFLOJ_29570, aez:C3E78_16845, mmae:MMARE11_50480, rop:ROP_52150